# De Novo Triacylglycerol Biosynthesis TG(16:1(9Z)/18:0/18:2(9Z,12Z)) (SMP0085874, PW086893)

Organism: Caenorhabditis elegans
Category: Metabolic

## Description
A triglyceride (TG, triacylglycerol, TAG, or triacylglyceride) is an ester derived from glycerol and three fatty acids. Triglycerides are the main constituents of body fat in humans and other animals, as well as vegetable fat (Wikipedia). De novo biosynthesis of triglycerides is also known as the phosphatidic acid pathway. All membrane-localized enzymes are coloured dark green in the image. First, dihydroxyacetone phosphate (or glycerone phosphate) from glycolysis is used by the cytoplasmic enzyme glycerol-3-phosphate dehydrogenase [NAD(+)] to synthesize sn-glycerol 3-phosphate. Second, the mitochondrial outer membrane enzyme glycerol-3-phosphate acyltransferase esterifies an acyl-group to the sn-1 position of sn-glycerol 3-phosphate to form 1-acyl-sn-glycerol 3-phosphate (lysophosphatidic acid or LPA). The next three steps are localized to the endoplasmic reticulum membrane. The enzyme 1-acyl-sn-glycerol-3-phosphate acyltransferase converts LPA into phosphatidic acid (1,2-diacyl-sn-glycerol 3-phosphate) by esterifying an acyl-group to the sn-2 position of the glycerol backbone. Next, phosphatidate phosphatase catalyzes the conversion of phosphatidic acid into diacylglycerol. Last, the enzyme diacylglycerol O-acyltransferase synthesizes triacylglycerol from diacylglycerol and a fatty acyl-CoA.

## Reactions and transport
1. NADH + Dihydroxyacetone phosphate + Hydrogen Ion => NAD + Glycerol 3-phosphate; catalyst: Glycerol-3-phosphate dehydrogenase [NAD(+)], cytoplasmic (gpdh-2)
2. Palmitoleyl-CoA + Glycerol 3-phosphate => Coenzyme A + LPA(16:1(9Z)/0:0); catalyst: Probable glycerol-3-phosphate acyltransferase, mitochondrial (acl-6)
3. Transport: LPA(16:1(9Z)/0:0) [Mitochondrial Outer Membrane] => LPA(16:1(9Z)/0:0) [Endoplasmic Reticulum Membrane]
4. Stearoyl-CoA + LPA(16:1(9Z)/0:0) => Coenzyme A + PA(16:1(9Z)/18:0); catalyst: Putative 1-acyl-sn-glycerol-3-phosphate acyltransferase acl-1 (acl-1)
5. PA(16:1(9Z)/18:0) + Water => Phosphate + DG(16:1(9Z)/18:0/0:0); catalyst: LiPIN (Mammalian lipodystrophy associated) homolog (lpin-1)
6. Linoleoyl-CoA + DG(16:1(9Z)/18:0/0:0) => Coenzyme A + TG(16:1(9Z)/18:0/18:2(9Z,12Z))[iso6]; catalyst: O-acyltransferase (mboa-2)

## Linked pathways
Glycolysis via Dihydroxyacetone phosphate

## Proteins
Probable glycerol-3-phosphate dehydrogenase 2 (gpdh-2, P34517); O-acyltransferase (mboa-2, Q9NCE1); LiPIN (Mammalian lipodystrophy associated) homolog (lpin-1, Q9XXT5); Putative 1-acyl-sn-glycerol-3-phosphate acyltransferase acl-1 (acl-1, Q93841); Probable glycerol-3-phosphate acyltransferase, mitochondrial (acl-6, Q22949)

## Metabolites
Coenzyme A; DG(16:1(9Z)/18:0/0:0); Dihydroxyacetone phosphate; Glycerol 3-phosphate; Hydrogen Ion; LPA(16:1(9Z)/0:0); Linoleoyl-CoA; NAD; NADH; PA(16:1(9Z)/18:0); Palmitoleyl-CoA; Phosphate; Stearoyl-CoA; TG(16:1(9Z)/18:0/18:2(9Z,12Z))[iso6]; Water